Methionine Metabolism in Veillonella sp.
Subsystem of Veillonella sp. 6_1_27 (cgj-tang/MAMBO_MCMC_run), a genome-scale metabolic model of Veillonella sp.. It holds 7 reactions and 6 genes.
The model file names no subsystems; reactions are grouped by the subsystem or pathway that their identifiers have in BiGG, VMH, KEGG or MetaCyc, so a group may be only a fragment of its pathway.

1. O-acetylhomoserine (thiol)-lyase (AHSERL2), EC 2.5.1.49
   O-Acetyl-L-homoserine + Hydrogen sulfide => acetate + H+ + L-homocysteine  (cytosol)
   Genes: 450749.3.peg.1536

2. homocysteine S-methyltransferase (HCYSMT), EC 2.1.1.10
   S-Adenosyl-L-methionine + L-homocysteine => S-Adenosyl-L-homocysteine + H+ + L-methionine  (cytosol)
   Genes: 450749.3.peg.1448

3. methionine adenosyltransferase (METAT), EC 1.1.1.40
   ATP + H2O + L-methionine => S-Adenosyl-L-methionine + phosphate + Diphosphate  (cytosol)
   Genes: 0000000.0.peg.232

4. homoserine O-succinyltransferase (HSST), EC 2.3.1.46
   L-homoserine + Succinyl-CoA => CoA + O-Succinyl-L-homoserine  (cytosol)
   Genes: 0000000.0.peg.1537

5. O-succinylhomoserine lyase (H2S), irreversible (SHSL2), EC 4.2.99.9
   Hydrogen sulfide + O-Succinyl-L-homoserine => H+ + L-homocysteine + Succinate  (cytosol)
   Genes: 450749.3.peg.1539

6. O-succinylhomoserine lyase (elimination), reversible (SHSL4r), EC 4.2.99.9
   H2O + O-Succinyl-L-homoserine <=> 2-Oxobutanoate + H+ + Ammonium + Succinate  (cytosol)
   Genes: 0000000.0.peg.1539

7. O-Acetyl-L-homoserine succinate-lyase (adding cysteine) (METB1), EC 2.5.1.48
   O-Acetyl-L-homoserine + L-cysteine => acetate + L-cystathionine + H+  (cytosol)
   Genes: 450749.3.peg.1539

Genes: 450749.3.peg.1536, 450749.3.peg.1448, 0000000.0.peg.1537, 0000000.0.peg.232, 450749.3.peg.1539, 0000000.0.peg.1539